Organism: Saccharomyces cerevisiae
Category: Metabolite Pathway / Metabolic

Summary:
The biosynthesis of cardiolipin (CL) begins in the endoplasmic reticulum. Glycerone phosphate interacts with an NADPH resulting in the release of NADP and glycerol 3-phosphate. Glycerol 3-phosphate reacts with glycerol-3-phosphate O-acyltransferase resulting in the release of 1-acyl-sn-glycerol 3-phosphate (lysophosphatidic acid or LysoPA). The resulting compound reacts with an acyl-CoA via lysophosphatidate acyltransferase, resulting in the release of a phosphatidic acid (PA or 1,2-diacyl-sn-glycerol 3-phosphate). Phosphatidic acid is transported to the mitochondrial outer membrane. Once in, it gets transported into the mitochondrial inner membrane. The phosphatidic acid reacts with cytidine triphosphate through a phosphatidate cytidyltransferase resulting in the release of a CDP-diacylglycerol (CDP-DG). The resulting compound reacts with a glycerol 3-phosphate through a CDP-diacylglycerol-glycerol-3-phosphate 3-phosphatidyltransferase resulting in the release of cytidine monophosphate and phosphatidylglycerophosphate (PGP). PGP reacts with phosphatidylglycerophosphatase GEP4 resulting in the release of phosphatidylglycerol (PG). PG reacts with a CDP-DG through a cardiolipin synthase resulting in the release of CL and cytidine monophosphate. Cardiolipin remodelling begins with the removal of an acyl chain to form 1-monolysocardiolipin (1-MLCL) via the lipase Cld1p. This is followed by the enzyme Taz1p transferring an acyl chain from a phospholipid (e.g. phosphatidylcholine) to reform cardiolipin.

Reactions:
1. Hydrogen Ion + Glycerone phosphate + NADPH => NADP + Glycerol 3-phosphate
2. (2E)-Hexadecenoyl-CoA + Glycerol 3-phosphate => Coenzyme A + 1-palmitoylglycerol 3-phosphate; catalyst: Glycerol-3-phosphate O-acyltransferase (GPT2, SCT1)
3. Palmityl-CoA + 1-palmitoylglycerol 3-phosphate => Coenzyme A + PA(10:0/16:1(11Z)); catalyst: oleoyl-CoA: lysophosphatidate acyltransferase (LOA1, ALE1, TGL4, SLC1, TGL5)
4. Transport: PA(10:0/16:1(11Z)) [Endoplasmic Reticulum] => PA(10:0/16:1(11Z)) [Mitochondrial Outer Membrane]; transporter: ERMES COMPLEX (MMM1, MDM12, MDM10, MDM34)
5. Transport: PA(10:0/16:1(11Z)) [Mitochondrial Outer Membrane] => PA(10:0/16:1(11Z)) [Inner Membrane]; transporter: Ups1/Mdm35p heterodimer (UPS1, MDM35)
6. PA(10:0/16:1(11Z)) + Cytidine triphosphate + Hydrogen Ion => Pyrophosphate + CDP-DG(10:0/16:1(11Z)); catalyst: Phosphatidate cytidylyltransferase (CDS1, TAM41); EC 2.7.7.41
7. CDP-DG(10:0/16:1(11Z)) + Glycerol 3-phosphate => Cytidine monophosphate + PGP(16:0/16:0) + Hydrogen Ion; catalyst: CDP-diacylglycerol--glycerol-3-phosphate 3-phosphatidyltransferase (PGS1); EC 2.7.8.5
8. Water + PGP(16:0/16:0) => PG(16:0/16:0) + Phosphate; catalyst: Phosphatidylglycerophosphatase GEP4, mitochondrial (GEP4); EC 3.1.3.27
9. PG(16:0/16:0) + CDP-DG(18:0/18:1(11Z)) => Cytidine monophosphate + CL(10:0/16:1(11Z)/18:0/18:1(11Z)) + Hydrogen Ion; catalyst: Cardiolipin synthase (CMP-forming) (CRD1); EC 2.7.8.41
10. CL(10:0/16:1(11Z)/18:0/18:1(11Z)) => CL(10:0/16:1(11Z)/18:0/18:1(11Z)) (the change is not specified)
11. CL(10:0/16:1(11Z)/18:0/18:1(11Z)) => 1-MLCL(0:0/16:0/16:0/16:0); catalyst: lipase Cldp1 (CENPK1137D_3078)
12. 1-MLCL(0:0/16:0/16:0/16:0) => 2-MLCL(16:0/16:0/16:0/0:0)
13. 2-MLCL(16:0/16:0/16:0/0:0) => 2-MLCL(16:0/16:0/16:0/0:0) (the change is not specified)
14. 2-MLCL(16:0/16:0/16:0/0:0) => CL(10:0/16:1(11Z)/18:0/18:1(11Z)); catalyst: transacylase Taz1p (CENPK1137D_1833)

Proteins:
Glycerol-3-phosphate O-acyltransferase 2 (GPT2, P36148); Glycerol-3-phosphate O-acyltransferase 1 (SCT1, P32784); acyl-CoA:lyso-phospholipid acyltransferase (ALE1, Q08548); Probable 1-acyl-sn-glycerol-3-phosphate acyltransferase (SLC1, P33333); Lipase 4 (TGL4, P36165); Lysophosphatidic acid:oleoyl-CoA acyltransferase 1 (LOA1, Q06508); Lipase 5 (TGL5, Q12043); CDP-diacylglycerol--glycerol-3-phosphate 3-phosphatidyltransferase (PGS1, P25578); Phosphatidate cytidylyltransferase, mitochondrial (TAM41, P53230); Phosphatidylglycerophosphatase GEP4, mitochondrial (GEP4, P38812); Protein UPS1, mitochondrial (UPS1, Q05776); Mitochondrial distribution and morphology protein 34 (MDM34, P53083); Phosphatidate cytidylyltransferase (CDS1, P38221); Mitochondrial distribution and morphology protein 35 (MDM35, O60200); Maintenance of mitochondrial morphology protein 1 (MMM1, P41800); Mitochondrial distribution and morphology protein 10 (MDM10, P18409); Mitochondrial distribution and morphology protein 12 (MDM12, Q92328); Cardiolipin synthase (CMP-forming) (CRD1, Q07560); lipase Cldp1 (CENPK1137D_3078, N1P9W4); transacylase Taz1p (CENPK1137D_1833, N1NWI7)

Metabolites:
(2E)-Hexadecenoyl-CoA; 1-MLCL(0:0/16:0/16:0/16:0); 1-palmitoylglycerol 3-phosphate; 2-MLCL(16:0/16:0/16:0/0:0); CDP-DG(10:0/16:1(11Z)); CDP-DG(18:0/18:1(11Z)); CL(10:0/16:1(11Z)/18:0/18:1(11Z)); Coenzyme A; Cytidine monophosphate; Cytidine triphosphate; Glycerol 3-phosphate; Glycerone phosphate; Hydrogen Ion; NADP; NADPH; PA(10:0/16:1(11Z)); PG(16:0/16:0); PGP(16:0/16:0); Palmityl-CoA; Phosphate; Pyrophosphate; Water

References:
PMID 8196651, PMID 7961476, PMID 15210723, PMID 7476212, PMID 8789261, PMID 9169874, PMID 11544256, PMID 8196765, PMID 24374639, PMID 7608137, PMID 1332308, PMID 8972579, PMID 8203164

Pathway: Cardiolipin Biosynthesis CL(10:0/16:1(11Z)/18:0/18:1(11Z)) (SMP0004568, PW005366)